One subsystem of AGORA2 Staphylococcus epidermidis NIHLM087, a genome-scale metabolic model of Staphylococcus epidermidis NIHLM087, version 2.01: 170 reactions and 134 genes (part 1 of 2).

1. 2-Oxobutanoate transport via proton symport, reversible
   2-Oxobutanoate [extracellular space] + proton [extracellular space] ⇌ 2-Oxobutanoate [cytosol] + proton [cytosol]

2. Acetaldehyde Reversible Transport
   Acetaldehyde [extracellular space] ⇌ Acetaldehyde [cytosol]

3. N-Acetyl-D-glucosamine transport via PEP:Pyr PTS, EC 2.7.1.69
   N-acetyl-D-glucosamine [extracellular space] + Phosphoenolpyruvate [cytosol] → N-acetyl-D-glucosamine 6-phosphate(2-) [cytosol] + Pyruvate [cytosol]
   Genes: HMPREF9993_RS00020 and HMPREF9993_RS07435 and HMPREF9993_RS07435 and unknown gene

4. R acetoin diffusion
   (R)-Acetoin [extracellular space] ⇌ (R)-Acetoin [cytosol]

5. acetate transporter
   Acetate [extracellular space] ⇌ Acetate [cytosol]

6. Adenosine Transport Cnt3
   Adenosine [extracellular space] + proton [extracellular space] ⇌ Adenosine [cytosol] + proton [cytosol]
   Genes: HMPREF9993_RS11390

7. Adenosylcobalamin transport via ABC system
   Adenosylcobalamin [extracellular space] + ATP [cytosol] + Water [cytosol] → Adenosylcobalamin [cytosol] + ADP [cytosol] + proton [cytosol] + hydrogenphosphate [cytosol]
   Genes: 979201.3.2007_55.peg

8. 2-oxoglutarate reversible transport via symport
   2-Oxoglutarate [extracellular space] + proton [extracellular space] ⇌ 2-Oxoglutarate [cytosol] + proton [cytosol]
   Genes: HMPREF9993_RS08630

9. L-alanyl-L-aspartate transport via ABC system
   L-alanyl-L-aspartate [extracellular space] + ATP [cytosol] + Water [cytosol] → ADP [cytosol] + L-alanyl-L-aspartate [cytosol] + proton [cytosol] + hydrogenphosphate [cytosol]
   Genes: HMPREF9993_RS00740 or HMPREF9993_RS00750 or HMPREF9993_RS00745 or HMPREF9993_RS08400 or HMPREF9993_RS00735

10. L-alanyl-L-glutamine transport via ABC system
   L-alanyl-L-glutamine [extracellular space] + ATP [cytosol] + Water [cytosol] → ADP [cytosol] + L-alanyl-L-glutamine [cytosol] + proton [cytosol] + hydrogenphosphate [cytosol]
   Genes: HMPREF9993_RS00740 or HMPREF9993_RS00750 or HMPREF9993_RS00745 or HMPREF9993_RS08400 or HMPREF9993_RS00735

11. L-alanyl-L-glutamate transport via ABC system
   L-alanyl-L-glutamate [extracellular space] + ATP [cytosol] + Water [cytosol] → ADP [cytosol] + L-alanyl-L-glutamate [cytosol] + proton [cytosol] + hydrogenphosphate [cytosol]
   Genes: HMPREF9993_RS00740 or HMPREF9993_RS00750 or HMPREF9993_RS00745 or HMPREF9993_RS08400 or HMPREF9993_RS00735

12. L-alanylglycine transport via ABC system
   L-alanylglycine [extracellular space] + ATP [cytosol] + Water [cytosol] → ADP [cytosol] + L-alanylglycine [cytosol] + proton [cytosol] + hydrogenphosphate [cytosol]
   Genes: HMPREF9993_RS00740 or HMPREF9993_RS00750 or HMPREF9993_RS00745 or HMPREF9993_RS08400 or HMPREF9993_RS00735

13. L-alanyl-L-histidine transport via ABC system
   L-alanyl-L-histidine [extracellular space] + ATP [cytosol] + Water [cytosol] → ADP [cytosol] + L-alanyl-L-histidine [cytosol] + proton [cytosol] + hydrogenphosphate [cytosol]
   Genes: HMPREF9993_RS00740 or HMPREF9993_RS00750 or HMPREF9993_RS00745 or HMPREF9993_RS08400 or HMPREF9993_RS00735

14. L-alanyl-L-leucine transport via ABC system
   L-alanyl-L-leucine [extracellular space] + ATP [cytosol] + Water [cytosol] → ADP [cytosol] + L-alanyl-L-leucine [cytosol] + proton [cytosol] + hydrogenphosphate [cytosol]
   Genes: HMPREF9993_RS00740 or HMPREF9993_RS00750 or HMPREF9993_RS00745 or HMPREF9993_RS08400 or HMPREF9993_RS00735

15. Transport of Alanine via Pat4
   L-alanine [extracellular space] ⇌ L-alanine [cytosol]
   Genes: 979201.3.1157.peg or 979201.3.1490.peg or 979201.3.1862.peg

16. L-alanyl-L-threonine transport via ABC system
   L-alanyl-L-threonine [extracellular space] + ATP [cytosol] + Water [cytosol] → ADP [cytosol] + L-alanyl-L-threonine [cytosol] + proton [cytosol] + hydrogenphosphate [cytosol]
   Genes: HMPREF9993_RS00740 or HMPREF9993_RS00750 or HMPREF9993_RS00745 or HMPREF9993_RS08400 or HMPREF9993_RS00735

17. L-alanine transport in via proton symport
   L-alanine [extracellular space] + proton [extracellular space] → L-alanine [cytosol] + proton [cytosol]
   Genes: HMPREF9993_RS03535

18. arbutin transport via PEP:Pyr PTS
   Arbutin [extracellular space] + Phosphoenolpyruvate [cytosol] → Arbutin 6-phosphate [cytosol] + Pyruvate [cytosol]
   Genes: unknown genes and HMPREF9993_RS00020

19. L-arabinose transport via ABC system, EC 3.6.3.17
   L-arabinose [extracellular space] + ATP [cytosol] + Water [cytosol] → ADP [cytosol] + L-arabinose [cytosol] + proton [cytosol] + hydrogenphosphate [cytosol]
   Genes: HMPREF9993_RS03880

20. arsenobetaine transport in via ABC system
   Arsenobetaine [extracellular space] + ATP [cytosol] + Water [cytosol] → ADP [cytosol] + Arsenobetaine [cytosol] + proton [cytosol] + hydrogenphosphate [cytosol]
   Genes: unknown genes and HMPREF9993_RS01605

21. arsenobetaine transport in via proton symport
   Arsenobetaine [extracellular space] + proton [extracellular space] ⇌ Arsenobetaine [cytosol] + proton [cytosol]
   Genes: HMPREF9993_RS03500 or HMPREF9993_RS08660

22. arsenite transport via diffusion
   arsenite [extracellular space] ⇌ arsenite [cytosol]
   Genes: HMPREF9993_RS01945

23. Arsenate transport via permease
   arsenate [extracellular space] ⇌ arsenate [cytosol]
   Genes: HMPREF9993_RS01945

24. L-aspartate reversible transport via proton symport
   L-aspartate [extracellular space] + proton [extracellular space] ⇌ L-aspartate [cytosol] + proton [cytosol]
   Genes: HMPREF9993_RS05915

25. Biotin transport via ABC system
   ATP [cytosol] + Biotin [extracellular space] + Water [cytosol] → ADP [cytosol] + Biotin [cytosol] + proton [cytosol] + hydrogenphosphate [cytosol]
   Genes: 979201.3.2094_16.peg

26. Benzamide transport via proton symport
   Benzamide [extracellular space] + proton [extracellular space] ⇌ Benzamide [cytosol] + proton [cytosol]

27. beta-glucuronidase reaction product export Benzoate
   benzoate [cytosol] → benzoate [extracellular space]

28. Calcium transport via proton antiport, irreversible
   calcium(2+) [extracellular space] + proton [cytosol] → calcium(2+) [cytosol] + proton [extracellular space]

29. cadmium transport out via ABC system, EC 3.6.3.3, 3.6.3.46
   ATP [cytosol] + Cadmium [cytosol] + Water [cytosol] → ADP [cytosol] + Cadmium [extracellular space] + proton [cytosol] + hydrogenphosphate [cytosol]
   Genes: HMPREF9993_RS08165

30. L-cysteinylglycine transport via ABC system
   ATP [cytosol] + L-cysteinylglycine [extracellular space] + Water [cytosol] → ADP [cytosol] + L-cysteinylglycine [cytosol] + proton [cytosol] + hydrogenphosphate [cytosol]
   Genes: HMPREF9993_RS00740 or HMPREF9993_RS00750 or HMPREF9993_RS00745 or HMPREF9993_RS08400 or HMPREF9993_RS00735

31. choline transport via ABC system
   ATP [cytosol] + Choline [extracellular space] + Water [cytosol] → ADP [cytosol] + Choline [cytosol] + proton [cytosol] + hydrogenphosphate [cytosol]
   Genes: ((HMPREF9993_RS08485 or HMPREF9993_RS05670) and (HMPREF9993_RS08490 or HMPREF9993_RS05675) and (HMPREF9993_RS05680 or HMPREF9993_RS08495) and (HMPREF9993_RS05665 or HMPREF9993_RS08480)) or HMPREF9993_RS01600

32. choline transport via proton symport, reversible
   Choline [extracellular space] + proton [extracellular space] ⇌ Choline [cytosol] + proton [cytosol]
   Genes: HMPREF9993_RS09200

33. Choline ABC transport
   ATP [cytosol] + Choline sulfate [extracellular space] + Water [cytosol] → ADP [cytosol] + Choline sulfate [cytosol] + proton [cytosol] + hydrogenphosphate [cytosol]
   Genes: (HMPREF9993_RS05680 or HMPREF9993_RS08495) and (HMPREF9993_RS05665 or HMPREF9993_RS08480) and (HMPREF9993_RS08490 or HMPREF9993_RS05675) and (HMPREF9993_RS08485 or HMPREF9993_RS05670)

34. CO2 Transporter via Diffusion
   Carbon dioxide [extracellular space] ⇌ Carbon dioxide [cytosol]

35. cobalt transport in/out via permease (no H+)
   Co2+ [cytosol] ⇌ Co2+ [extracellular space]
   Genes: HMPREF9993_RS05945 or HMPREF9993_RS06105

36. L-carnitine transport via ABC system
   ATP [cytosol] + L-Carnitine [extracellular space] + Water [cytosol] → ADP [cytosol] + L-Carnitine [cytosol] + proton [cytosol] + hydrogenphosphate [cytosol]
   Genes: (HMPREF9993_RS08480 or HMPREF9993_RS05665) and (HMPREF9993_RS05680 or HMPREF9993_RS08495) and (HMPREF9993_RS05675 or HMPREF9993_RS08490) and (HMPREF9993_RS05670 or HMPREF9993_RS08485)

37. Crotono-betaine ABC transport
   ATP [cytosol] + crotonobetaine [extracellular space] + Water [cytosol] → ADP [cytosol] + crotonobetaine [cytosol] + proton [cytosol] + hydrogenphosphate [cytosol]
   Genes: unknown gene and HMPREF9993_RS01605 and unknown gene

38. L-cysteine reversible transport via proton symport
   L-cysteine [extracellular space] + proton [extracellular space] ⇌ L-cysteine [cytosol] + proton [cytosol]

39. Cytidine Transport in via Proton Symport, Reversible
   Cytidine [extracellular space] + proton [extracellular space] ⇌ Cytidine [cytosol] + proton [cytosol]
   Genes: HMPREF9993_RS11390

40. diacetyl transport out via proton antiport
   Diacetyl [cytosol] + proton [extracellular space] → Diacetyl [extracellular space] + proton [cytosol]

41. deoxyadenosine transport in via proton symport reversible
   2-deoxyadenosine [extracellular space] + proton [extracellular space] ⇌ 2-deoxyadenosine [cytosol] + proton [cytosol]
   Genes: unknown gene and HMPREF9993_RS11390

42. D-Alanine Transport via Proton Symport
   D-alanine [extracellular space] + proton [extracellular space] ⇌ D-alanine [cytosol] + proton [cytosol]
   Genes: (HMPREF9993_RS09380 or HMPREF9993_RS07580 or HMPREF9993_RS05730) or HMPREF9993_RS03535 or ((HMPREF9993_RS05730 or HMPREF9993_RS07580 or HMPREF9993_RS09380) and unknown gene)

43. deoxycytidine transport in via proton symport reversible
   Deoxycytidine [extracellular space] + proton [extracellular space] ⇌ Deoxycytidine [cytosol] + proton [cytosol]
   Genes: HMPREF9993_RS11390

44. Dextrin uptake via ABC transporter
   ATP [cytosol] + Dextrin [extracellular space] + Water [cytosol] → ADP [cytosol] + Dextrin [cytosol] + proton [cytosol] + hydrogenphosphate [cytosol]

45. Gemcitabine (2,2-difluorodeoxycytidine) Purine nucleoside ABC transporter
   ATP [cytosol] + Gemcitabine [extracellular space] + Water [cytosol] → ADP [cytosol] + Gemcitabine [cytosol] + proton [cytosol] + hydrogenphosphate [cytosol]

46. 2,2-Difluorodeoxyuridine export
   2,2-Difluorodeoxyuridine [cytosol] → 2,2-Difluorodeoxyuridine [extracellular space]

47. deoxyguanosine transport in via proton symport
   Deoxyguanosine [extracellular space] + proton [extracellular space] → Deoxyguanosine [cytosol] + proton [cytosol]
   Genes: HMPREF9993_RS11390

48. deoxyinosine transport in via proton symport
   Deoxyinosine [extracellular space] + proton [extracellular space] → Deoxyinosine [cytosol] + proton [cytosol]
   Genes: HMPREF9993_RS11390

49. Deoxyribose transport via ABC system
   ATP [cytosol] + 2-deoxy-D-ribose [extracellular space] + Water [cytosol] → ADP [cytosol] + 2-deoxy-D-ribose [cytosol] + proton [cytosol] + hydrogenphosphate [cytosol]
   Genes: unknown genes and HMPREF9993_RS05350

50. d_Serine transport via proton symport
   proton [extracellular space] + D-serine [extracellular space] ⇌ proton [cytosol] + D-serine [cytosol]
   Genes: HMPREF9993_RS09380 or HMPREF9993_RS07580 or HMPREF9993_RS05730

51. deoxyuridine transport in via proton symport
   Deoxyuridine [extracellular space] + proton [extracellular space] → Deoxyuridine [cytosol] + proton [cytosol]
   Genes: HMPREF9993_RS11390

52. D-Lactate Transport via Proton Symport
   proton [extracellular space] + D-lactate [extracellular space] ⇌ proton [cytosol] + D-lactate [cytosol]

53. ethanol reversible transport via proton symport
   Ethanol [extracellular space] + proton [extracellular space] ⇌ Ethanol [cytosol] + proton [cytosol]

54. iron (II) transport via ABC system
   ATP [cytosol] + Fe2+ [extracellular space] + Water [cytosol] → ADP [cytosol] + Fe2+ [cytosol] + proton [cytosol] + hydrogenphosphate [cytosol]
   Genes: HMPREF9993_RS08340 or (WP_002456696.1 or HMPREF9993_RS05220)

55. iron (III) transport via ABC system, EC 3.6.3.30
   ATP [cytosol] + Fe3+ [extracellular space] + Water [cytosol] → ADP [cytosol] + Fe3+ [cytosol] + proton [cytosol] + hydrogenphosphate [cytosol]

56. Ferrichrome transport via ABC module
   ATP [cytosol] + Ferrichrome [extracellular space] + Water [cytosol] → ADP [cytosol] + Ferrichrome [cytosol] + proton [cytosol] + hydrogenphosphate [cytosol]
   Genes: ((HMPREF9993_RS01540 or HMPREF9993_RS01535) and HMPREF9993_RS01530 and (HMPREF9993_RS03635 or HMPREF9993_RS01525)) or (HMPREF9993_RS10095 and HMPREF9993_RS10100) or HMPREF9993_RS10105

57. iron (III) dicitrate transport via ABC system
   ATP [cytosol] + 2 Citrate [extracellular space] + Fe3+ [extracellular space] + Water [cytosol] → ADP [cytosol] + 2 Citrate [cytosol] + Fe3+ [cytosol] + proton [cytosol] + hydrogenphosphate [cytosol]
   Genes: HMPREF9993_RS06320

58. formate transport in via proton symport
   Formate [extracellular space] + proton [extracellular space] ⇌ Formate [cytosol] + proton [cytosol]
   Genes: HMPREF9993_RS05820

59. D-fructose transport via PEP:Pyr PTS
   D-Fructose [extracellular space] + Phosphoenolpyruvate [cytosol] → D-Fructose 1-phosphate [cytosol] + Pyruvate [cytosol]
   Genes: HMPREF9993_RS00020 and HMPREF9993_RS01720 and unknown gene and HMPREF9993_RS01720 and HMPREF9993_RS01720

60. Galactitol transport via PEP:Pyr PTS
   galactitol [extracellular space] + Phosphoenolpyruvate [cytosol] → Galactitol 1-phosphate [cytosol] + Pyruvate [cytosol]
   Genes: unknown genes and HMPREF9993_RS00020

61. D-glucosamine transport via PEP:Pyr PTS
   D-Glucosamine [extracellular space] + Phosphoenolpyruvate [cytosol] → D-Glucosamine 6-phosphate [cytosol] + Pyruvate [cytosol]
   Genes: HMPREF9993_RS00020 and unknown gene

62. gbbtn[c] ABC transport
   ATP [cytosol] + gamma-butyrobetaine [extracellular space] + Water [cytosol] → ADP [cytosol] + gamma-butyrobetaine [cytosol] + proton [cytosol] + hydrogenphosphate [cytosol]
   Genes: unknown gene and HMPREF9993_RS01605 and unknown gene

63. Glycoaldehydye reversible transport
   glycolaldehyde [extracellular space] ⇌ glycolaldehyde [cytosol]

64. D-gluconate transport via proton symport, reversible
   D-gluconate [extracellular space] + proton [extracellular space] ⇌ D-gluconate [cytosol] + proton [cytosol]
   Genes: HMPREF9993_RS05535

65. D-glucose transport via ABC system, EC 3.6.3.17
   ATP [cytosol] + D-glucose [extracellular space] + Water [cytosol] → ADP [cytosol] + D-glucose [cytosol] + proton [cytosol] + hydrogenphosphate [cytosol]
   Genes: HMPREF9993_RS03880

66. D-glucose transport via PEP:Pyr PTS
   D-glucose [extracellular space] + Phosphoenolpyruvate [cytosol] → D-Glucose 6-phosphate [cytosol] + Pyruvate [cytosol]
   Genes: (HMPREF9993_RS05280 and HMPREF9993_RS05280 and (HMPREF9993_RS05280 or HMPREF9993_RS03910)) or (HMPREF9993_RS05280 and HMPREF9993_RS05280 and HMPREF9993_RS00020 and (HMPREF9993_RS05280 or HMPREF9993_RS03910) and unknown gene)

67. L-glutamate transport via ABC system, EC 3.6.3.21
   ATP [cytosol] + L-glutamate [extracellular space] + Water [cytosol] → ADP [cytosol] + L-glutamate [cytosol] + proton [cytosol] + hydrogenphosphate [cytosol]
   Genes: HMPREF9993_RS06940

68. L-glutamate transport via proton symport, reversible
   L-glutamate [extracellular space] + proton [extracellular space] ⇌ L-glutamate [cytosol] + proton [cytosol]
   Genes: HMPREF9993_RS05915

69. Glycyl-L-asparagine transport via ABC system
   ATP [cytosol] + Glycyl-L-asparagine [extracellular space] + Water [cytosol] → ADP [cytosol] + Glycyl-L-asparagine [cytosol] + proton [cytosol] + hydrogenphosphate [cytosol]
   Genes: HMPREF9993_RS00740 or HMPREF9993_RS00750 or HMPREF9993_RS00745 or HMPREF9993_RS08400 or HMPREF9993_RS00735

70. Glycyl-L-aspartate transport via ABC system
   ATP [cytosol] + Glycyl-L-aspartate [extracellular space] + Water [cytosol] → ADP [cytosol] + Glycyl-L-aspartate [cytosol] + proton [cytosol] + hydrogenphosphate [cytosol]
   Genes: HMPREF9993_RS00740 or HMPREF9993_RS00750 or HMPREF9993_RS00745 or HMPREF9993_RS08400 or HMPREF9993_RS00735

71. Glycine betaine transport via ABC system
   ATP [cytosol] + glycine betaine [extracellular space] + Water [cytosol] → ADP [cytosol] + glycine betaine [cytosol] + proton [cytosol] + hydrogenphosphate [cytosol]
   Genes: (unknown gene and HMPREF9993_RS01605 and unknown gene) or HMPREF9993_RS01605

72. Glycine betaine transport via proton symport, reversible
   glycine betaine [extracellular space] + proton [extracellular space] ⇌ glycine betaine [cytosol] + proton [cytosol]
   Genes: HMPREF9993_RS08660 or HMPREF9993_RS03500

73. Gly-Cys ABC transporter
   ATP [cytosol] + Gly-Cys [extracellular space] + Water [cytosol] → ADP [cytosol] + Gly-Cys [cytosol] + proton [cytosol] + hydrogenphosphate [cytosol]
   Genes: HMPREF9993_RS00740 or HMPREF9993_RS00750 or HMPREF9993_RS00745 or HMPREF9993_RS08400 or HMPREF9993_RS00735

74. Glycerol Transport via Channel
   Glycerol [cytosol] ⇌ Glycerol [extracellular space]
   Genes: HMPREF9993_RS03045

75. Glycyl-L-glutamine transport via ABC system
   ATP [cytosol] + Glycyl-L-glutamine [extracellular space] + Water [cytosol] → ADP [cytosol] + Glycyl-L-glutamine [cytosol] + proton [cytosol] + hydrogenphosphate [cytosol]
   Genes: HMPREF9993_RS00740 or HMPREF9993_RS00750 or HMPREF9993_RS00745 or HMPREF9993_RS08400 or HMPREF9993_RS00735

76. Glycyl-L-glutamate transport via ABC system
   ATP [cytosol] + Glycyl-L-glutamate [extracellular space] + Water [cytosol] → ADP [cytosol] + Glycyl-L-glutamate [cytosol] + proton [cytosol] + hydrogenphosphate [cytosol]
   Genes: HMPREF9993_RS00740 or HMPREF9993_RS00750 or HMPREF9993_RS00745 or HMPREF9993_RS08400 or HMPREF9993_RS00735

77. Transport of Glycylleucine by the Apical Pept1 Amino Acid Transporters
   Glycylleucine [extracellular space] + proton [extracellular space] → Glycylleucine [cytosol] + proton [cytosol]
   Genes: HMPREF9993_RS00740 or HMPREF9993_RS00750 or HMPREF9993_RS00745 or HMPREF9993_RS08400 or HMPREF9993_RS00735

78. Glycyl-L-methionine transport via ABC system
   ATP [cytosol] + Glycyl-L-methionine [extracellular space] + Water [cytosol] → ADP [cytosol] + Glycyl-L-methionine [cytosol] + proton [cytosol] + hydrogenphosphate [cytosol]
   Genes: HMPREF9993_RS00740 or HMPREF9993_RS00750 or HMPREF9993_RS00745 or HMPREF9993_RS08400 or HMPREF9993_RS00735

79. Glycyl-L-phenylalanine transport via ABC system
   ATP [cytosol] + Glycylphenylalanine [extracellular space] + Water [cytosol] → ADP [cytosol] + Glycylphenylalanine [cytosol] + proton [cytosol] + hydrogenphosphate [cytosol]
   Genes: HMPREF9993_RS00740 or HMPREF9993_RS00750 or HMPREF9993_RS00745 or HMPREF9993_RS08400 or HMPREF9993_RS00735

80. Glycyl-L-proline transport via ABC system
   ATP [cytosol] + Glycylproline [extracellular space] + Water [cytosol] → ADP [cytosol] + Glycylproline [cytosol] + proton [cytosol] + hydrogenphosphate [cytosol]
   Genes: HMPREF9993_RS00740 or HMPREF9993_RS00750 or HMPREF9993_RS00745 or HMPREF9993_RS08400 or HMPREF9993_RS00735

Subsystem: Transport, extracellular